Two-component system - Helicobacter pylori 2017
KEGG pathway hpq02020
Organism: Helicobacter pylori 2017 (Prokaryotes > Bacteria > Campylobacterota > Helicobacter)
Derived from the reference map by orthology, which does not show that the pathway is active here.
Only part of this genome's gene assignments is listed here.
Class: Environmental Information Processing > Signal transduction

Two-component signal transduction systems enable bacteria to sense, respond, and adapt to changes in their environment or in their intracellular state. Each two-component system consists of a sensor protein-histidine kinase (HK) and a response regulator (RR). In the prototypical two-component pathway, the sensor HK phosphorylates its own conserved His residue in response to a signal(s) in the environment. Subsequently, the phosphoryl group of HK is transferred onto a specific Asp residue on the RR. The activated RR can then effect changes in cellular physiology, often by regulating gene expression. Two-component pathways thus often enable cells to sense and respond to stimuli by inducing changes in transcription.

[Interactions and regulation (reference wiring, genes placed by orthology)]
* Acetoacetate is linked to flgS (relation type not given).
* The complex of cheA + hp2017_01082 [mcp] + cheW activates cheY and cheV1/cheV2/cheV3 by phosphorylation.

[Genes]
* fixN (hp2017_0149): cbb3-type cytochrome c oxidase subunit I [K00404; EC 7.1.1.9]
* fixO (hp2017_0150): cytochrome c oxidase cbb3-type subunit II [K00405]
* fixP (hp2017_0152): cytochrome c oxidase cbb3-type subunit III [K00406]
* fixQ (hp2017_0151): cytochrome c oxidase cbb3-type subunit IV [K00407]
* hp2017_1502: Ubiquinol-cytochrome C oxidoreductase iron-sulfur subunit [K00411; EC 7.1.1.8]
* petC (hp2017_1504): ubiquinol-cytochrome c reductase cytochrome c1 subunit [K00413]
* hp2017_0684: 3-ketoacyl-CoA thiolase/Acetyl-CoA acetyltransferase [K00626; EC 2.3.1.9]
* glnA (hp2017_0491): Glutamine synthetase type I [K01915; EC 6.3.1.2]
* dnaA (hp2017_1458): chromosomal replication initiator protein [K02313]
* fliA (hp2017_0420): RNA polymerase sigma factor FliA [K02405]
* flaB (hp2017_0122): flagellin [K02406]
* flaA (hp2017_0589): flagellin [K02406]
* motA (hp2017_0796): chemotaxis protein MotA [K02556]
* rpoN (hp2017_0698): RNA polymerase sigma-54 factor [K03092]
* hp2017_01082: Methyl-accepting chemotaxis protein [K03406]
* cheA (hp2017_1014): Histidine kinase [K03407; EC 2.7.13.3]
* cheW (hp2017_1015): purine-binding chemotaxis protein CheW [K03408]
* cheY (hp2017_0385): two-component system, chemotaxis family, chemotaxis protein CheY [K03413]
* cheV1 (hp2017_0021): two-component system, chemotaxis family, chemotaxis protein CheV [K03415]
* cheV2 (hp2017_0603): two-component system, chemotaxis family, chemotaxis protein CheV [K03415]
* cheV3 (hp2017_1013): two-component system, chemotaxis family, chemotaxis protein CheV [K03415]
* csrA (hp2017_1375): carbon storage regulator [K03563]
* hrtA (hp2017_0433): Protease DO [K04771; EC 3.4.21.107]
* flgS (hp2017_0251): putative histidine kinase sensor protein [K07710; EC 2.7.13.3]
* czcA3 (hp2017_1288): copper/silver efflux system protein [K07787]
* czcA2 (hp2017_1287): membrane fusion protein, copper/silver efflux system [K07798]
